GCA_001077535.2 (dienerlab/2026_strain_course): pyruvate fermentation to hexanol (engineered)
Organism: an organism or community that the file does not name
58 reactions and 9 genes.

- CoA + 3-Oxoadipyl-CoA → Acetyl-CoA + Succinyl-CoA in the cytosol. Succinyl-CoA:acetyl-CoA C-acyltransferase (EC 2.3.1.16, 2.3.1.9), encoded by CP011968_1_1028 or CP011968_1_2636.
- 2 Acetyl-CoA ⇌ CoA + Acetoacetyl-CoA in the cytosol. Acetyl-CoA:acetyl-CoA C-acetyltransferase (EC 2.3.1.16, 2.3.1.9), encoded by CP011968_1_1028 or CP011968_1_2636.
- NAD + (S)-3-Hydroxybutyryl-CoA ⇌ H+ + NADH + Acetoacetyl-CoA in the cytosol. (S)-3-Hydroxybutanoyl-CoA:NAD+ oxidoreductase (EC 1.1.1.35), encoded by CP011968_1_1027.
- Acetyl-CoA + Propionyl-CoA ⇌ CoA + 2-Methylacetoacetyl-CoA in the cytosol. acetyl-CoA:propanoyl-CoA 2-C-acetyltransferase (EC 2.3.1.16, 2.3.1.9), encoded by CP011968_1_1028 or CP011968_1_2636.
- Acetyl-CoA + Butyryl-CoA ⇌ CoA + 3-Oxohexanoyl-CoA in the cytosol. butanoyl-CoA:acetyl-CoA C-butanoyltransferase (EC 2.3.1.16, 2.3.1.9), encoded by CP011968_1_1028 or CP011968_1_2636.
- NAD + (S)-Hydroxyhexanoyl-CoA ⇌ H+ + NADH + 3-Oxohexanoyl-CoA in the cytosol. (S)-Hydroxyhexanoyl-CoA:NAD+ oxidoreductase (EC 1.1.1.35), encoded by CP011968_1_1027.
- Acetyl-CoA + Octanoyl-CoA ⇌ CoA + 3-Oxodecanoyl-CoA in the cytosol. Octanoyl-CoA:acetyl-CoA C-acyltransferase (EC 2.3.1.16, 2.3.1.9), encoded by CP011968_1_1028 or CP011968_1_2636.
- NAD + (S)-Hydroxydecanoyl-CoA ⇌ H+ + NADH + 3-Oxodecanoyl-CoA in the cytosol. (S)-Hydroxydecanoyl-CoA:NAD+ oxidoreductase (EC 1.1.1.35), encoded by CP011968_1_1027.
- Acetyl-CoA + Myristoyl-CoA ⇌ CoA + 3-Oxopalmitoyl-CoA in the cytosol. myristoyl-CoA:acetylCoA C-myristoyltransferase (EC 2.3.1.16, 2.3.1.9), encoded by CP011968_1_1028 or CP011968_1_2636.
- NAD + (S)-3-Hydroxyhexadecanoyl-CoA ⇌ H+ + NADH + 3-Oxopalmitoyl-CoA in the cytosol. (S)-3-Hydroxyhexadecanoyl-CoA:NAD+ oxidoreductase (EC 1.1.1.35), encoded by CP011968_1_1027.
- Acetyl-CoA + Decanoyl-CoA ⇌ CoA + 3-Oxododecanoyl-CoA in the cytosol. Decanoyl-CoA:acetyl-CoA C-acyltransferase (EC 2.3.1.16, 2.3.1.9), encoded by CP011968_1_1028 or CP011968_1_2636.
- NAD + (S)-3-Hydroxydodecanoyl-CoA ⇌ H+ + NADH + 3-Oxododecanoyl-CoA in the cytosol. (S)-3-Hydroxydodecanoyl-CoA:NAD+ oxidoreductase (EC 1.1.1.35), encoded by CP011968_1_1027.
- Acetyl-CoA + Hexanoyl-CoA ⇌ CoA + 3-Oxooctanoyl-CoA in the cytosol. Hexanoyl-CoA:acetyl-CoA C-acyltransferase (EC 2.3.1.16, 2.3.1.9), encoded by CP011968_1_1028 or CP011968_1_2636.
- NAD + (S)-Hydroxyoctanoyl-CoA ⇌ H+ + NADH + 3-Oxooctanoyl-CoA in the cytosol. (S)-Hydroxyoctanoyl-CoA:NAD+ oxidoreductase (EC 1.1.1.35), encoded by CP011968_1_1027.
- CoA + Benzoyl acetyl-CoA ⇌ H+ + Acetyl-CoA + Benzoyl-CoA in the cytosol. rxn03796 (EC 2.3.1.16, 2.3.1.9), encoded by CP011968_1_1028 or CP011968_1_2636.
- Acetyl-CoA + Acyl-CoA ⇌ CoA + 3-Oxoacyl-CoA in the cytosol. Acyl-CoA:acetyl-CoA C-acyltransferase (EC 2.3.1.16, 2.3.1.9), encoded by CP011968_1_1028 or CP011968_1_2636.
- NAD + (S)-3-Hydroxyacyl-CoA ⇌ H+ + NADH + 3-Oxoacyl-CoA in the cytosol. (3S)-3-Hydroxyacyl-CoA:NAD+ oxidoreductase (EC 1.1.1.35), encoded by CP011968_1_1027.
- H+ + CO2 + Acetyl-CoA + 2 Reducedferredoxin ⇌ Pyruvate + CoA + 2 Oxidizedferredoxin in the cytosol. pyruvate ferredoxin oxidoreductase (EC 1.2.7.1), no gene assigned.
- 2 H+ + Pyruvate + FMN + CoA → CO2 + Acetyl-CoA + FMNH2 in the cytosol. PDH2 (EC 1.2.7.1), no gene assigned.
- Acetyl-CoA + Lauroyl-CoA ⇌ CoA + 3-Oxotetradecanoyl-CoA in the cytosol. Lauroyl-CoA:acetyl-CoA C-acyltransferase (EC 2.3.1.16, 2.3.1.9), encoded by CP011968_1_1028 or CP011968_1_2636.
- H+ + NADH + 3-Oxotetradecanoyl-CoA → NAD + (S)-3-Hydroxytetradecanoyl-CoA in the cytosol. (S)-3-Hydroxytetradecanoyl-CoA:NAD+ oxidoreductase (EC 1.1.1.35), encoded by CP011968_1_1027.
- (S)-3-Hydroxytetradecanoyl-CoA ⇌ H2O + (2E)-Tetradecenoyl-CoA in the cytosol. (S)-3-Hydroxytetradecanoyl-CoA hydro-lyase (EC 4.2.1.74), encoded by CP011968_1_1026.
- Acetyl-CoA + OPC6-CoA ⇌ CoA + 3-Oxo-OPC8-CoA in the cytosol. rxn07681 (EC 2.3.1.16, 2.3.1.9), encoded by CP011968_1_1028 or CP011968_1_2636.
- NAD + 3-Hydroxy-OPC8-CoA ⇌ H+ + NADH + 3-Oxo-OPC8-CoA in the cytosol. rxn07680 (EC 1.1.1.35), encoded by CP011968_1_1027.
- Acetyl-CoA + OPC4-CoA ⇌ CoA + 3-Oxo-OPC6-CoA in the cytosol. rxn07685 (EC 2.3.1.16, 2.3.1.9), encoded by CP011968_1_1028 or CP011968_1_2636.
- NAD + 3-Hydroxy-OPC6-CoA ⇌ H+ + NADH + 3-Oxo-OPC6-CoA in the cytosol. rxn07684 (EC 1.1.1.35), encoded by CP011968_1_1027.
- Acetyl-CoA + (+)-7-Isojasmonic acid CoA ⇌ CoA + 3-Oxo-OPC4-CoA in the cytosol. rxn07689 (EC 2.3.1.16, 2.3.1.9), encoded by CP011968_1_1028 or CP011968_1_2636.
- NAD + 3-Hydroxy-OPC4-CoA ⇌ H+ + NADH + 3-Oxo-OPC4-CoA in the cytosol. rxn07688 (EC 1.1.1.35), encoded by CP011968_1_1027.
- Acetyl-CoA + (4Z,7Z,10Z,13Z,16Z,19Z)-Docosahexaenoyl-CoA ⇌ CoA + (6Z,9Z,12Z,15Z,18Z,21Z)-3-Oxotetracosahexa-6,9,12,15,18,21-enoyl-CoA in the cytosol. rxn07727 (EC 2.3.1.16, 2.3.1.9), encoded by CP011968_1_1028 or CP011968_1_2636.
- Acetyl-CoA + (4Z,7Z,10Z,13Z,16Z)-Docosapentaenoyl-CoA ⇌ CoA + (6Z,9Z,12Z,15Z,18Z)-3-Oxotetracosapenta-6,9,12,15,18-enoyl-CoA in the cytosol. rxn07743 (EC 2.3.1.16, 2.3.1.9), encoded by CP011968_1_1028 or CP011968_1_2636.
- CoA + 7-Methyl-3-oxo-6-octenoyl-CoA ⇌ Acetyl-CoA + 5-Methylhex-4-enoyl-CoA in the cytosol. 7-methyl-3-oxo-6-octenoyl-CoA:acetyl-CoA C-acyltransferase (EC 2.3.1.16, 2.3.1.9), encoded by CP011968_1_1028 or CP011968_1_2636.
- CoA + 5-Methyl-3-oxo-4-hexenoyl-CoA ⇌ H+ + Acetyl-CoA + Dimethylacryloyl-CoA in the cytosol. 3-methylcrotonyl-CoA:acetyl-CoA C-acyltransferase (EC 2.3.1.16, 2.3.1.9), encoded by CP011968_1_1028 or CP011968_1_2636.
- CoA + 2-Oxobutyrate + 2 Oxidizedferredoxin → H+ + CO2 + Propionyl-CoA + 2 Reducedferredoxin in the cytosol. 2-oxobutanoate:ferredoxin 2-oxidoreductase (CoA-propionylating) (EC 1.2.7.1), encoded by (CP011968_1_125 or CP011968_1_2145 or CP011968_1_2384) and CP011968_1_126.
- (S)-3-Hydroxybutyryl-CoA ⇌ H2O + Crotonyl-CoA in the cytosol. (S)-3-Hydroxybutanoyl-CoA hydro-lyase (EC 4.2.1.150), encoded by CP011968_1_1026 or CP011968_1_848.
- H+ + NADH + Crotonyl-CoA → NAD + Butyryl-CoA in the cytosol. Butanoyl-CoA:(acceptor) 2,3-oxidoreductase (EC 1.3.1.44), no gene assigned.
- (R)-3-Hydroxybutanoyl-CoA ⇌ H2O + Crotonyl-CoA in the cytosol. (3R)-3-Hydroxybutanoyl-CoA hydro-lyase (EC 4.2.1.150), encoded by CP011968_1_1026 or CP011968_1_848.
- H2O + H+ + Crotonyl-CoA ⇌ 3-Hydroxybutanoyl-CoA in the cytosol. rxn03874 (EC 4.2.1.150), encoded by CP011968_1_1026 or CP011968_1_848.
- (S)-3-Hydroxydodecanoyl-CoA ⇌ H2O + (2E)-Dodecenoyl-CoA in the cytosol. (S)-3-Hydroxydodecanoyl-CoA hydro-lyase (EC 4.2.1.74), encoded by CP011968_1_1026.
- (S)-3-Hydroxyhexadecanoyl-CoA ⇌ H2O + (2E)-Hexadecenoyl-CoA in the cytosol. (S)-3-Hydroxyhexadecanoyl-CoA hydro-lyase (EC 4.2.1.74), encoded by CP011968_1_1026.
- (S)-Hydroxydecanoyl-CoA ⇌ H2O + (2E)-Decenoyl-CoA in the cytosol. (S)-Hydroxydecanoyl-CoA hydro-lyase (EC 4.2.1.74), encoded by CP011968_1_1026.
- (S)-Hydroxyoctanoyl-CoA ⇌ H2O + (2E)-Octenoyl-CoA in the cytosol. (S)-Hydroxyoctanoyl-CoA hydro-lyase (EC 4.2.1.74), encoded by CP011968_1_1026.
- (S)-Hydroxyhexanoyl-CoA ⇌ H2O + (2E)-Hexenoyl-CoA in the cytosol. (S)-Hydroxyhexanoyl-CoA hydro-lyase (EC 4.2.1.74), encoded by CP011968_1_1026.
- H+ + NADH + (2E)-Hexenoyl-CoA → NAD + Hexanoyl-CoA in the cytosol. trans-2-hexenoyl-CoA  reductase (NAD+) (EC 1.3.1.44), no gene assigned.
- NAD + 3alpha,7alpha,24-Trihydroxy-5beta-cholestanoyl-CoA ⇌ H+ + NADH + 3alpha,7alpha-Dihydroxy-5beta-24-oxocholestanoyl-CoA in the cytosol. 3alpha,7alpha,24-trihydroxy-5beta-cholestanoyl-CoA:NAD+ oxidoreductase (EC 1.1.1.35), encoded by CP011968_1_1027.
- CoA + 3alpha,7alpha-Dihydroxy-5beta-24-oxocholestanoyl-CoA → Propionyl-CoA + Chenodeoxyglycocholoyl-CoA in the cytosol. acetyl-CoA C-acyltransferase, putative / 3-ketoacyl-CoA thiolase, putative (EC 2.3.1.16, 2.3.1.9), encoded by CP011968_1_1028 or CP011968_1_2636.
- NAD + 3alpha,7alpha,12alpha,24-Tetrahydroxy-5beta-cholestanoyl-CoA ⇌ H+ + NADH + 3alpha,7alpha,12alpha-Trihydroxy-5beta-24-oxocholestanoyl-CoA in the cytosol. 3alpha,7alpha,12alpha,24-tetrahydroxy-5beta-cholestanoyl-CoA:NAD+ oxidoreductase (EC 1.1.1.35), encoded by CP011968_1_1027.
- NAD + (24R,25R)-3alpha,7alpha,12alpha,24-Tetrahydroxy-5beta-cholestan-26- oyl-CoA ⇌ H+ + NADH + 3alpha,7alpha,12alpha-Trihydroxy-5beta-24-oxocholestanoyl-CoA in the cytosol. 3alpha,7alpha,12alpha,24-tetrahydroxy-5beta-cholestanoyl-CoA:NAD+ oxidoreductase (EC 1.1.1.35), encoded by CP011968_1_1027.
- NAD + (Hydroxymethylphenyl)succinyl-CoA ⇌ H+ + NADH + Benzoylsuccinyl-CoA in the cytosol. (3S)-3-Hydroxyacyl-CoA:NAD+ oxidoreductase (EC 1.1.1.35), encoded by CP011968_1_1027.
- H+ + NADH + 3-Oxoadipyl-CoA → NAD + (3S)-3-Hydroxyadipyl-CoA in the cytosol. (S)-3-hydroxyacyl-CoA:NAD+ oxidoreductase (EC 1.1.1.157), encoded by CP011968_1_1027.
- (S)-3-Hydroxyacyl-CoA ⇌ H2O + trans-2-Enoyl-CoA in the cytosol. (3S)-3-Hydroxyacyl-CoA hydro-lyase (EC 4.2.1.74), encoded by CP011968_1_1026.
- 3-Hydroxy-OPC8-CoA ⇌ H2O + trans-2-Enoyl-OPC8-CoA in the cytosol. rxn07679 (EC 4.2.1.74), encoded by CP011968_1_1026.
- 3-Hydroxy-OPC6-CoA ⇌ H2O + trans-2-Enoyl-OPC6-CoA in the cytosol. rxn07683 (EC 4.2.1.74), encoded by CP011968_1_1026.
- 3-Hydroxy-OPC4-CoA ⇌ H2O + trans-2-Enoyl-OPC4-CoA in the cytosol. rxn07687 (EC 4.2.1.74), encoded by CP011968_1_1026.
- NAD + 3-Hydroxy-5-methylhex-4-enoyl-CoA ⇌ H+ + NADH + 5-Methyl-3-oxo-4-hexenoyl-CoA in the cytosol. 3-hydroxy-5-methylhex-4-enoyl-CoA:NAD+ oxidoreductase (EC 1.1.1.35), encoded by CP011968_1_1027.
- NAD + (S)-3-Hydroxyoctadecanoyl-CoA → H+ + NADH + 3-Oxostearoyl-CoA in the cytosol. 3-hydroxyacyl-CoA dehydrogenase (3-oxooctadecanoyl-CoA) (EC 1.1.1.35), encoded by CP011968_1_1027.
- CoA + 3-Oxostearoyl-CoA → H+ + Acetyl-CoA + Palmitoyl-CoA in the cytosol. 3-ketoacyl-CoA thiolase (EC 2.3.1.16, 2.3.1.9), encoded by CP011968_1_1028 or CP011968_1_2636.
- NAD + (2R)-3-hydroxy-2-methylpropanoate ⇌ H+ + NADH + (2S)-2-methyl-3-oxopropanoate in the cytosol. 3-Hydroxy-2-methylpropanoate:NAD+ oxidoreductase (EC 1.1.1.35), encoded by CP011968_1_1027.
- H+ + NADH + 4-methylpent-2-enoyl-CoA → NAD + 4-methylpentanoyl-CoA in the cytosol. trans-2-enoyl-CoA reductase (NAD+) (EC 1.3.1.44), no gene assigned.

Genes: CP011968_1_1028, CP011968_1_2636, CP011968_1_1027, CP011968_1_1026, CP011968_1_848, CP011968_1_125, CP011968_1_2145, CP011968_1_2384, CP011968_1_126